# De Novo Triacylglycerol Biosynthesis TG(14:0/15:0/22:0) (SMP0087990, PW089009)

Organism: Rattus norvegicus
Category: Metabolic

## Summary
A triglyceride (TG, triacylglycerol, TAG, or triacylglyceride) is an ester derived from glycerol and three fatty acids. Triglycerides are the main constituents of body fat in humans and other animals, as well as vegetable fat. They are also present in the blood to enable the bidirectional transference of adipose fat and blood glucose from the liver, and are a major component of human skin oils (Wikipedia). De novo biosynthesis of triglycerides is also known as the phosphatidic acid pathway, and it is mainly associated with the liver and adipose tissue. All membrane-localized enzymes are coloured dark green in the image. First, dihydroxyacetone phosphate (or glycerone phosphate) from glycolysis is used by the cytosolic enzyme glycerol-3-phosphate dehydrogenase [NAD(+)] to synthesize sn-glycerol 3-phosphate. Second, the mitochondrial outer membrane enzyme glycerol-3-phosphate acyltransferase esterifies an acyl-group to the sn-1 position of sn-glycerol 3-phosphate to form 1-acyl-sn-glycerol 3-phosphate (lysophosphatidic acid or LPA). The next three steps are localized to the endoplasmic reticulum membrane. The enzyme 1-acyl-sn-glycerol-3-phosphate acyltransferase converts LPA into phosphatidic acid (1,2-diacyl-sn-glycerol 3-phosphate) by esterifying an acyl-group to the sn-2 position of the glycerol backbone. Next, magnesium-dependent phosphatidate phosphatase catalyzes the conversion of phosphatidic acid into diacylglycerol. Last, the enzyme diacylglycerol O-acyltransferase synthesizes triacylglycerol from diacylglycerol and a fatty acyl-CoA.

## Proteins
Glycerol-3-phosphate dehydrogenase [NAD(+)] (Gpd1l, D3ZAP9); Glycerol-3-phosphate acyltransferase 2, mitochondrial (Gpat2, D3ZI76); 1-acylglycerol-3-phosphate O-acyltransferase 1; Lipin 2; Diacylglycerol O-acyltransferase 1 (Dgat1, Q9ERM3)

## Metabolites
Coenzyme A; DG(14:0/15:0/0:0); Dihydroxyacetone phosphate; Docosanoyl-CoA; Glycerol 3-phosphate; Hydrogen Ion; LPA(14:0/0:0); NAD; NADH; PA(14:0/15:0); Pentadecanoyl-CoA; Phosphate; TG(14:0/15:0/22:0); Tetradecanoyl-CoA; Water

## Reactions and transport
1. NADH + Dihydroxyacetone phosphate + Hydrogen Ion => NAD + Glycerol 3-phosphate; enzyme: Glycerol-3-phosphate dehydrogenase [NAD(+)], cytoplasmic (Gpd1l)
2. Tetradecanoyl-CoA + Glycerol 3-phosphate => Coenzyme A + LPA(14:0/0:0); enzyme: Glycerol-3-phosphate acyltransferase 2, mitochondrial (Gpat2)
3. Transport: LPA(14:0/0:0) [Mitochondrial Outer Membrane] => LPA(14:0/0:0) [Endoplasmic Reticulum Membrane]
4. Pentadecanoyl-CoA + LPA(14:0/0:0) => Coenzyme A + PA(14:0/15:0); enzyme: 1-acylglycerol-3-phosphate O-acyltransferase 1
5. Water + PA(14:0/15:0) => DG(14:0/15:0/0:0) + Phosphate; enzyme: Lipin 2
6. DG(14:0/15:0/0:0) + Docosanoyl-CoA => Coenzyme A + TG(14:0/15:0/22:0); enzyme: Diacylglycerol O-acyltransferase (Dgat1)

## Linked pathways
Glycolysis via Dihydroxyacetone phosphate